# Cardiolipin Biosynthesis CL(20:3(11Z,14Z,17Z)/18:1(9Z)/20:3(11Z,14Z,17Z)/20:5(5Z,8Z,11Z,14Z,17Z)) (SMP0240812)

Organism: Homo sapiens
Category: Metabolite Pathway / Metabolic

## Summary
Cardiolipin (CL) is an important component of the inner mitochondrial membrane where it constitutes about 20% of the total lipid composition. It is essential for the optimal function of numerous enzymes that are involved in mitochondrial energy metabolism (Wikipedia). Cardiolipin biosynthesis occurs mainly in the mitochondria, but there also exists an alternative synthesis route for CDP-diacylglycerol that takes place in the endoplasmic reticulum. This second route may supplement this pathway. All membrane-localized enzymes are coloured dark green in the image. First, dihydroxyacetone phosphate (or glycerone phosphate) from glycolysis is used by the cytosolic enzyme glycerol-3-phosphate dehydrogenase [NAD(+)] to synthesize sn-glycerol 3-phosphate. Second, the mitochondrial outer membrane enzyme glycerol-3-phosphate acyltransferase esterifies an acyl-group to the sn-1 position of sn-glycerol 3-phosphate to form 1-acyl-sn-glycerol 3-phosphate (lysophosphatidic acid or LPA). Third, the enzyme 1-acyl-sn-glycerol-3-phosphate acyltransferase converts LPA into phosphatidic acid (PA or 1,2-diacyl-sn-glycerol 3-phosphate) by esterifying an acyl-group to the sn-2 position of the glycerol backbone. PA is then transferred to the inner mitochondrial membrane to continue cardiolipin synthesis. Fourth, magnesium-dependent phosphatidate cytidylyltransferase catalyzes the conversion of PA into CDP-diacylglycerol. Fifth, CDP-diacylglycerol--glycerol-3-phosphate 3-phosphatidyltransferase synthesizes phosphatidylglycerophosphate (PGP). Sixth, phosphatidylglycerophosphatase and protein-tyrosine phosphatase dephosphorylates PGP to form phosphatidylglycerol (PG). Last, cardiolipin synthase catalyzes the synthesis of cardiolipin by transferring a phosphatidyl group from a second CDP-diacylglycerol to PG. It requires a divalent metal cation cofactor.

## Reactions among these elements
1. Dihydroxyacetone phosphate + NADH => Glycerol 3-phosphate + NAD; catalyst: Glycerol-3-phosphate dehydrogenase [NAD(+)], cytoplasmic (GPD1)

## Proteins
Glycerol-3-phosphate dehydrogenase [NAD(+)], cytoplasmic (GPD1, P21695); 1-Acyl-sn-glycerol-3-phosphate acyltransferase epsilon (AGPAT5, Q9NUQ2); Phosphatidate cytidylyltransferase 2 (CDS2, O95674); CDP-diacylglycerol--glycerol-3-phosphate 3-phosphatidyltransferase, mitochondrial (PGS1, Q32NB8); Phosphatidylglycerophosphatase and protein-tyrosine phosphatase 1 (PTPMT1, Q8WUK0); Cardiolipin synthase (CRLS1, Q9UJA2); Glycerol-3-phosphate acyltransferase

## Genes in the diagram
GPAM

## Metabolites
Coenzyme A; Cytidine monophosphate; Cytidine triphosphate; Dihydroxyacetone phosphate; Eicosatrienoyl-CoA; Glycerol 3-phosphate; Hydrogen Ion; NAD; NADH; Oleoyl-CoA; PG(16:0/16:0); Phosphate; Pyrophosphate; Water

## References
PMID 16678169, PMID 21173190, PMID 22409430, PMID 18238778, PMID 24549054, PMID 7772607, PMID 14702039, PMID 17974005